A KEGG organism pathway
Organism: Chlamydia trachomatis A/5291 (Prokaryotes > Bacteria > Chlamydiota > Chlamydia)
Projected from a reference pathway through KEGG orthologs, so not all of it need apply to this organism.

## Reaction sequence 1
Step 1: beta-D-Glucose 6-phosphate => D-Glucono-1,5-lactone 6-phosphate. beta-D-Glucose 6-phosphate + NADP+ <=> D-Glucono-1,5-lactone 6-phosphate + NADPH + H+ (R02736, EC 1.1.1.363, 1.1.1.49). Catalysed by glucose-6-phosphate 1-dehydrogenase: A5291_00197. Alternatively: beta-D-Glucose 6-phosphate + NAD+ <=> D-Glucono-1,5-lactone 6-phosphate + NADH + H+ (R10907, EC 1.1.1.363). Catalysed by glucose-6-phosphate 1-dehydrogenase: A5291_00197.
Step 2: D-Glucono-1,5-lactone 6-phosphate => 6-Phospho-D-gluconate. D-Glucono-1,5-lactone 6-phosphate + H2O <=> 6-Phospho-D-gluconate (R02035, EC 3.1.1.31). Catalysed by 6-phosphogluconolactonase: A5291_00198.
Step 3: 6-Phospho-D-gluconate => D-Ribulose 5-phosphate. 6-Phospho-D-gluconate + NADP+ <=> D-Ribulose 5-phosphate + CO2 + NADPH + H+ (R01528, EC 1.1.1.44). Catalysed by 6-phosphogluconate dehydrogenase: A5291_00067. Alternatively: 6-Phospho-D-gluconate + NAD+ <=> D-Ribulose 5-phosphate + CO2 + NADH + H+ (R10221, EC 1.1.1.343). Catalysed by 6-phosphogluconate dehydrogenase: A5291_00067.
Step 4: D-Ribulose 5-phosphate <=> D-Xylulose 5-phosphate (R01529, EC 5.1.3.1). Catalysed by ribulose-phosphate 3-epimerase: A5291_00124.
Step 5: From the product of step 3: D-Ribulose 5-phosphate <=> D-Ribose 5-phosphate. D-Ribose 5-phosphate <=> D-Ribulose 5-phosphate (R01056, EC 5.3.1.6). Catalysed by ribose 5-phosphate isomerase A: A5291_00227.
Step 6: D-Ribose 5-phosphate + D-Xylulose 5-phosphate <=> Sedoheptulose 7-phosphate + D-Glyceraldehyde 3-phosphate. Sedoheptulose 7-phosphate + D-Glyceraldehyde 3-phosphate <=> D-Ribose 5-phosphate + D-Xylulose 5-phosphate (R01641, EC 2.2.1.1). Catalysed by transketolase: A5291_00810.
Step 7: Sedoheptulose 7-phosphate + D-Glyceraldehyde 3-phosphate <=> D-Erythrose 4-phosphate + D-Fructose 6-phosphate (R08575, EC 2.2.1.2). Catalysed by transaldolase: A5291_00329.
Step 8: D-Erythrose 4-phosphate + D-Xylulose 5-phosphate <=> D-Fructose 6-phosphate + D-Glyceraldehyde 3-phosphate. D-Fructose 6-phosphate + D-Glyceraldehyde 3-phosphate <=> D-Erythrose 4-phosphate + D-Xylulose 5-phosphate (R01067, EC 2.2.1.1). Catalysed by transketolase: A5291_00810.
Step 9: D-Fructose 6-phosphate <=> alpha-D-Glucose 6-phosphate. alpha-D-Glucose 6-phosphate <=> D-Fructose 6-phosphate (R13199, EC 5.3.1.9). Catalysed by glucose-6-phosphate isomerase: A5291_00404.
Step 10: alpha-D-Glucose 6-phosphate <=> beta-D-Glucose 6-phosphate (R02739, EC 5.3.1.9). Catalysed by glucose-6-phosphate isomerase: A5291_00404.

## Further reactions
D-Fructose 6-phosphate => D-Fructose 1,6-bisphosphate. ATP + D-Fructose 6-phosphate <=> ADP + D-Fructose 1,6-bisphosphate (R00756, EC 2.7.1.11). Catalysed by 6-phosphofructokinase 1: A5291_00217.
D-Fructose 1,6-bisphosphate <=> D-Glyceraldehyde 3-phosphate. D-Fructose 1,6-bisphosphate <=> Glycerone phosphate + D-Glyceraldehyde 3-phosphate (R01068, EC 4.1.2.13). Catalysed by fructose-bisphosphate aldolase, class I: A5291_00229.
D-Fructose 6-phosphate <=> D-Fructose 1,6-bisphosphate. Diphosphate + D-Fructose 6-phosphate <=> Orthophosphate + D-Fructose 1,6-bisphosphate (R00764, EC 2.7.1.90). Catalysed by diphosphate-dependent phosphofructokinase: A5291_00219.
alpha-D-Glucose 6-phosphate <=> beta-D-Fructose 6-phosphate (R02740, EC 5.3.1.9). Catalysed by glucose-6-phosphate isomerase: A5291_00404.

Name of this pathway: Pentose phosphate pathway - Chlamydia trachomatis A/5291
KEGG pathway ctrx00030
Class: Metabolism > Carbohydrate metabolism

## Modules complete in this genome
Pentose phosphate pathway (Pentose phosphate cycle) (M00004)
Pentose phosphate pathway, oxidative phase, glucose-6P => ribulose-5P (M00006)
Pentose phosphate pathway, non-oxidative phase, fructose-6P => ribose-5P (M00007)
